AGORA2 Klebsiella pneumoniae subsp pneumoniae KPNIH18: Sulfur metabolism
Organism: Klebsiella pneumoniae subsp pneumoniae KPNIH18
11 reactions and 25 genes.
Reactions are grouped by the subsystem they have in other AGORA2 strains.

1. S-Alkyl-L-cysteine S-oxide alkyl-sulfenate-lyase (ACOASL)
   S-Alkyl-L-cysteine S-oxide <=> 2-aminoacrylic acid + Alkyl sulfenate  (cytoplasm)
   Genes: WP_004149836.1 or KPNIH18_RS24845 or WP_004150915.1 or WP_002882943.1

2. thiol-containing-reductant:hydroperoxide oxidoreductase (H2O2OR)
   2 Aryl thiol + Hydroperoxide <=> Water + alcohol + Oxidized thiol-containing reductant (R-S-S-R)  (cytoplasm)
   Genes: WP_002906030.1 or WP_002890386.1 or WP_002913805.1

3. 2-mercaptoethanesulfonate,acetoacetate:NADP+ oxidoreductase (MESAAOR)
   Acetoacetate + Coenzyme M + Nicotinamide adenine dinucleotide phosphate <=> Carbon dioxide + Nicotinamide adenine dinucleotide phosphate - reduced + 2-(2-Oxopropylthio)ethanesulfonate  (cytoplasm)
   Genes: WP_002898019.1

4. S-Methyl-3-phospho-1-thio-D-glycerate phosphohydrolase (MPTGPH)
   Water + S-Methyl-3-phospho-1-thio-D-glycerate <=> proton + S-Methyl-1-thio-D-glycerate + hydrogenphosphate  (cytoplasm)
   Genes: KPNIH18_RS16705 or WP_002920257.1

5. Sulfate adenyltransferase (SADT2), EC 2.7.7.4
   ATP + GTP + Water + sulfate => 5-adenylyl sulfate(2-) + GDP + hydrogenphosphate + Diphosphate  (cytoplasm)
   Genes: (WP_002915160.1 or KPNIH18_RS23400) and KPNIH18_RS23405

6. Taurine dioxygenase (TAUDO), EC 1.14.11.17
   2-Oxoglutarate + O2 + Taurine => Aminoacetaldehyde + Carbon dioxide + proton + Sulfite + Succinate  (cytoplasm)
   Genes: KPNIH18_RS21895

7. sulfite reductase (NADPH2) (SULRi), EC 1.8.1.2
   5 proton + 3 Nicotinamide adenine dinucleotide phosphate - reduced + Sulfite => 3 Water + Hydrogen sulfide + 3 Nicotinamide adenine dinucleotide phosphate  (cytoplasm)
   Genes: 1128952.3.930_14.peg or 1128952.3.931_15.peg

8. Thiosulfate Sulfurtransferase (THSFST), EC 2.8.1.1
   hydrogen cyanide + thiosulfate(2-) <=> proton + Sulfite + thiocyanate  (cytoplasm)
   Genes: KPNIH18_RS16880

9. FMN-dependent monooxygenase taurine (TFMO2)
   Reduced FMN + O2 + Taurine => Aminoacetaldehyde + FMN + Water + proton + Sulfite  (cytoplasm)
   Genes: WP_002915347.1 or KPNIH18_RS23225 or WP_004151832.1 or WP_002898293.1 or KPNIH18_RS04870 or KPNIH18_RS14185

10. AMP,sulfite:thioredoxin-disulfide oxidoreductase(adenosine-5-phosphosulfate-forming) (PAAMOR), EC 1.8.4.10
   Water + Phosphoadenosine phosphosulfate + Reduced thioredoxin => AMP + 2 proton + hydrogenphosphate + Sulfite + Oxidized thioredoxin  (cytoplasm)
   Genes: unknown gene and KPNIH18_RS23385

11. Thioredoxin reductase (EC 1.8.1.9) (TRDRr)
   proton + Nicotinamide adenine dinucleotide phosphate - reduced + Oxidized thioredoxin <=> Nicotinamide adenine dinucleotide phosphate + Reduced thioredoxin  (cytoplasm)
   Genes: KPNIH18_RS08295